A KEGG organism pathway
Organism: Streptomyces sp. S8 (Prokaryotes > Bacteria > Actinomycetota > Streptomyces)
Derived from the reference map by orthology, which does not show that the pathway is active here.
Only part of this genome's gene assignments is listed here.

Reactions:
* 1,2-Diacyl-sn-glycerol => Phosphatidate. ATP + 1,2-Diacyl-sn-glycerol <=> ADP + Phosphatidate (R02240, EC 2.7.1.107). Catalysed by diacylglycerol kinase (ATP): A6E92_27020.
* Phosphatidylcholine => Choline phosphate + 1,2-Diacyl-sn-glycerol. Phosphatidylcholine + H2O <=> 1,2-Diacyl-sn-glycerol + Choline phosphate (R01312, EC 3.1.4.3). Catalysed by phospholipase C: A6E92_07885.
* Phosphatidylethanolamine => Ethanolamine phosphate + 1,2-Diacyl-sn-glycerol. Phosphatidylethanolamine + H2O <=> 1,2-Diacyl-sn-glycerol + Ethanolamine phosphate (R02052, EC 3.1.4.3). Catalysed by phospholipase C: A6E92_07885.
* Phosphatidylglycerol => 1,2-Diacyl-sn-glycerol + 1,2-Diacyl-sn-glycerol. Phosphatidylglycerol + H2O <=> 1,2-Diacyl-sn-glycerol + sn-Glycerol 3-phosphate (R02027, EC 3.1.4.3). Catalysed by phospholipase C: A6E92_07885.

This pathway is Glycerophospholipid metabolism - Streptomyces sp. S8.
KEGG pathway strx00564
Class: Metabolism > Lipid metabolism
